AGORA2 Escherichia coli KTE191: Arginine and proline metabolism
Organism: Escherichia coli KTE191
45 reactions and 72 genes.

1. 1-Pyrroline-4-hydroxy-2-carboxylate aminohydrolase (decyclizing) (1P4H2CBXLAH), EC 3.5.4.22
   1-Pyrroline-4-hydroxy-2-carboxylate + H2O + H+ <-> 2,5-Dioxopentanoate + Ammonium  (cytosol)
   Genes: A13S_RS20090

2. 5-deoxyadenosine nuclosidase (5DOAN)
   5-Deoxyadenosine + H2O -> 5-deoxyribose + Adenine  (cytosol)

3. Trans-aconitate methyltransferase (ACONMT), EC 2.1.1.144
   trans-Aconitate + S-Adenosyl-L-methionine -> E-3-carboxy-2-pentenedioate 6-methyl ester + S-Adenosyl-L-homocysteine  (cytosol)
   Genes: A13S_RS14100 or WP_001286588.1

4. S-Adenosyl-L-methionine:[myelin-basic-protein]-arginine N-omega methyltransferase (MBPAOMT)
   S-Adenosyl-L-methionine + [Myeline basic protein] L-arginine <-> S-Adenosyl-L-homocysteine + H+ + [Myeline basic protein] N(omega)-methyl-L-arginine  (cytosol)
   Genes: WP_001536482.1

5. acetylornithine transaminase (ACOTA), EC 2.6.1.11
   N(2)-acetyl-L-ornithine + 2-Oxoglutarate <-> 2-acetamido-5-oxopentanoate + L-glutamate  (cytosol)
   Genes: 1181737.3.4897_7.peg

6. glutamate 5-kinase (GLU5K), EC 2.7.2.11
   ATP + L-glutamate -> ADP + L-Glutamate 5-phosphate  (cytosol)
   Genes: 1181737.3.763.peg

7. Glutamate-5-semialdehyde dehydrogenase, reversible (G5SDr), EC 1.2.1.41
   L-Glutamate 5-phosphate + H+ + NADPH <-> L-Glutamate 5-semialdehyde + NADP+ + phosphate  (cytosol)
   Genes: 1181737.3.764.peg

8. ornithine transacetylase (ORNTAC), EC 2.3.1.35
   N(2)-acetyl-L-ornithine + L-glutamate <-> N-acetyl-L-glutamate(2-) + Ornithine  (cytosol)
   Genes: 1181737.3.4896_17.peg

9. acetylglutamate kinase (ACGK), EC 2.7.2.8
   N-acetyl-L-glutamate(2-) + ATP -> N-acetyl-L-gamma-glutamyl phosphate(3-) + ADP  (cytosol)
   Genes: (A13S_RS01385 or WP_001339391.1) or (A13S_RS01385 or WP_001339391.1)

10. L-Arginine:glycine amidinotransferase (ARGAMDTR)
   4-Aminobutanoate + L-arginine <-> 4-Guanidinobutanoate + Ornithine  (cytosol)
   Genes: A13S_RS21975 or A13S_RS01445 or A13S_RS09405 or WP_001003694.1 or A13S_RS17790

11. 4-Guanidinobutanoate amidinohydrolase (4GBTAH)
   4-Guanidinobutanoate + H2O <-> 4-Aminobutanoate + Urea  (cytosol)
   Genes: WP_001468097.1 or A13S_RS20370

12. Adenosylmethionine Decarboxylase (ADMDC), EC 4.1.1.50
   S-Adenosyl-L-methionine + H+ -> S-Adenosylmethioninamine + CO2  (cytosol)
   Genes: A13S_RS21425

13. allophanate hydrolase (ALPHNH), EC 3.5.1.54
   Allophanate + H2O + 3 H+ -> 2 CO2 + 2 Ammonium  (cytosol)
   Genes: A13S_RS18585 and A13S_RS18580

14. amidase (AMID), EC 3.5.1.4
   4-Guanidinobutanamide + H2O -> 4-Guanidinobutanoate + Ammonium  (cytosol)
   Genes: A13S_RS20820

15. amidase (AMID2), EC 3.5.1.4
   H2O + 2-Phenylacetamide -> Ammonium + phenylacetate  (cytosol)
   Genes: A13S_RS20820

16. amidase (AMID4), EC 3.5.1.4
   Acetamide + H2O -> Acetate + Ammonium  (cytosol)
   Genes: A13S_RS20820

17. amidase (AMID5), EC 3.5.1.4
   Acrylamide + H2O -> acrylate + Ammonium  (cytosol)
   Genes: A13S_RS20820

18. Arginine deiminase (ARGDA), EC 3.5.3.6
   L-arginine + H2O -> L-citrulline + Ammonium  (cytosol)
   Genes: (A13S_RS23145 or WP_001346533.1) or (A13S_RS23145 or WP_001346533.1)

19. arginine decarboxylase (ARGDC), EC 4.1.1.19
   L-arginine + H+ -> agmatinium(2+) + CO2  (cytosol)
   Genes: A13S_RS00440 or A13S_RS07175 or (WP_000978665.1 or WP_001295380.1)

20. agmatinase (AGMT), EC 3.5.3.11
   agmatinium(2+) + H2O -> Putrescine + Urea  (cytosol)
   Genes: A13S_RS07185 or WP_000105562.1

21. Spermidine:putrescine 4-aminobutyltransferase (PSCNABT)
   Putrescine + Spermidine <-> trimethylenediaminium + Homospermidine  (cytosol)
   Genes: A13S_RS01505 or WP_000197201.1

22. Putrescine:putrescine 4-aminobutyltransferase (ammonia-forming) (PTRCABT)
   2 Putrescine <-> Homospermidine + Ammonium  (cytosol)
   Genes: WP_000197201.1 or A13S_RS01505

23. Putrescine Transaminase (PTRCTA), EC 2.6.1.29
   2-Oxoglutarate + Putrescine -> 4-Aminobutanal + L-glutamate  (cytosol)
   Genes: WP_001297164.1 or A13S_RS06160

24. Arginine racemase (ARGR)
   L-arginine <-> D-arginine  (cytosol)
   Genes: A13S_RS09860 or A13S_RS01950

25. Arginine succinyltransferase (AST), EC 2.3.1.109
   L-arginine + Succinyl-CoA -> CoA + H+ + N2-Succinyl-L-arginine  (cytosol)
   Genes: WP_000989442.1 or A13S_RS13135

26. Succinylarginine dihydrolase (SADH), EC 2.6.1.69
   2 H2O + 2 H+ + N2-Succinyl-L-arginine -> CO2 + 2 Ammonium + N2-Succinyl-L-ornithine  (cytosol)
   Genes: (A13S_RS13145 or WP_000994983.1) or (A13S_RS23145 or WP_001346533.1)

27. Succinylornithine transaminase (SOTA), EC 2.6.1.81
   2-Oxoglutarate + N2-Succinyl-L-ornithine -> L-glutamate + N2-Succinyl-L-glutamate 5-semialdehyde  (cytosol)
   Genes: A13S_RS13130

28. Succinylglutamic semialdehyde dehydrogenase (SGSAD), EC 1.2.1.71
   H2O + NAD+ + N2-Succinyl-L-glutamate 5-semialdehyde -> 2 H+ + NADH + N2-Succinyl-L-glutamate  (cytosol)
   Genes: A13S_RS13140

29. Succinylglutamate desuccinylase (SGDS), EC 3.5.1.96
   H2O + N2-Succinyl-L-glutamate -> L-glutamate + Succinate  (cytosol)
   Genes: (A13S_RS13150 or WP_000368502.1) or (WP_000368502.1 or A13S_RS13150)

30. Carbamate kinase (CBMKr), EC 2.7.2.2
   ATP + CO2 + Ammonium <-> ADP + Carbamoyl phosphate + 2 H+  (cytosol)
   Genes: A13S_RS23150 or WP_000037984.1 or WP_000240547.1 or WP_000428627.1 or WP_000661656.1 or A13S_RS02080 or A13S_RS20430 or WP_000855360.1 or A13S_RS19580

31. N-acetylornithine carbamoyltransferase (ACOCT), EC 2.1.3.9
   N(2)-acetyl-L-ornithine + Carbamoyl phosphate -> N-Acetyl-L-citrulline + phosphate  (cytosol)
   Genes: WP_001088081.1 or WP_000098601.1 or A13S_RS07195 or A13S_RS02105 or WP_000087316.1 or A13S_RS09400

32. Creatinine iminohydrolase (CRTNIH)
   creatinine + H2O + H+ <-> N-Methylhydantoin + Ammonium  (cytosol)
   Genes: A13S_RS14980 or WP_001176294.1

33. L-Erythro-4-Hydroxyglutamate:2-Oxoglutarate Aminotransferase (EHGLAT), EC 2.6.1.1
   2-Oxoglutarate + erythro-4-hydroxy-L-glutamate(1-) -> 4-hydroxy-2-oxoglutarate(2-) + L-glutamate  (cytosol)
   Genes: A13S_RS17295

34. 2-dehydro-3-deoxy-phosphogluconate aldolase (DDPGA), EC 4.1.2.14
   4-hydroxy-2-oxoglutarate(2-) <-> glyoxylate + Pyruvate  (cytosol)
   Genes: (A13S_RS12670 and A13S_RS12670) or A13S_RS12670

35. gamma-glutamyl-gamma aminobutyric acid dehydrogenase (GGGABADr), EC 1.2.1.-
   gamma-glutamyl-gamma-butyraldehyde + H2O + NADP+ <-> gamma-glutamyl-gamma aminobutyric acid + 2 H+ + NADPH  (cytosol)
   Genes: A13S_RS04425 or WP_000799949.1 or WP_001289180.1

36. Gamma-glutamyl-gamma aminobutyric acid dehydrogenase, NAD (GGGABARr), EC 1.2.1.-
   gamma-glutamyl-gamma-butyraldehyde + H2O + NAD+ <-> gamma-glutamyl-gamma aminobutyric acid + 2 H+ + NADH  (cytosol)
   Genes: A13S_RS04425 or WP_000799949.1 or WP_001289180.1

37. methylthioadenosine nucleosidase (MTAN), EC 3.2.2.16
   5-Methylthioadenosine + H2O -> 5-Methylthio-D-ribose + Adenine  (cytosol)
   Genes: A13S_RS21225 and A13S_RS21225

38. L-ProlineNADP+ 5-oxidoreductase (P5CRyr), EC 1.5.1.2
   NADP+ + L-proline <-> 1-Pyrroline-5-carboxylate + 2 H+ + NADPH  (cytosol)
   Genes: WP_001298540.1 or A13S_RS20220

39. L-ProlineNAD+ 5-Oxidoreductase (PRO1x), EC 1.5.1.2, 1.5.99.8
   NAD+ + L-proline -> 1-Pyrroline-5-carboxylate + 2 H+ + NADH  (cytosol)
   Genes: WP_001298540.1 or A13S_RS20220

40. Proline Dehydrogenase (PROD2), EC 1.5.-.-, 1.5.99.8
   FAD + L-proline -> 1-Pyrroline-5-carboxylate + FADH2 + H+  (cytosol)
   Genes: A13S_RS16945

41. Proline dehydrogenase (trans-4-Hydroxy-L-proline) (PROD3), EC 1.5.99.8
   trans-4-hydroxy-L-proline + FAD <-> L-1-Pyrroline-3-hydroxy-5-carboxylate + FADH2 + H+  (cytosol)
   Genes: A13S_RS16945

42. Glutathionylspermidine amidase (GSPMDA), EC 3.5.1.78
   Glutathionylspermidine + H2O -> Reduced glutathione + Spermidine  (cytosol)
   Genes: A13S_RS06640

43. Glutathionylspermidine synthetase (GSPMDS), EC 6.3.1.8
   ATP + Reduced glutathione + Spermidine -> ADP + Glutathionylspermidine + H+ + phosphate  (cytosol)
   Genes: A13S_RS06640

44. Spermidine acetyltransferase (SPMDAT1), EC 2.3.1.57
   Acetyl-CoA + Spermidine -> N(1)-acetylspermidinium(2+) + CoA + H+  (cytosol)
   Genes: A13S_RS13935 or WP_001138584.1

45. Spermidine acetyltransferase (N8) (SPMDAT2), EC 2.3.1.57, 2.6.1.29
   Acetyl-CoA + Spermidine -> CoA + H+ + N(8)-acetylspermidinium(2+)  (cytosol)
   Genes: WP_001138584.1 or A13S_RS13935

Genes: A13S_RS20090, WP_001468097.1, A13S_RS20370, A13S_RS01385, WP_001339391.1, WP_001088081.1, WP_000098601.1, A13S_RS07195, A13S_RS02105, WP_000087316.1, A13S_RS09400, A13S_RS14100, WP_001286588.1, 1181737.3.4897_7.peg, A13S_RS21425, A13S_RS07185, WP_000105562.1, A13S_RS18585, A13S_RS18580, A13S_RS20820, A13S_RS21975, A13S_RS01445, A13S_RS09405, WP_001003694.1, A13S_RS17790, A13S_RS23145, WP_001346533.1, A13S_RS00440, A13S_RS07175, WP_000978665.1, WP_001295380.1, A13S_RS09860, A13S_RS01950, WP_000989442.1, A13S_RS13135, A13S_RS23150, WP_000037984.1, WP_000240547.1, WP_000428627.1, WP_000661656.1, A13S_RS02080, A13S_RS20430, WP_000855360.1, A13S_RS19580, A13S_RS14980, WP_001176294.1, A13S_RS12670, A13S_RS17295, 1181737.3.764.peg, A13S_RS04425, WP_000799949.1, WP_001289180.1, 1181737.3.763.peg, A13S_RS06640, WP_001536482.1, A13S_RS21225, 1181737.3.4896_17.peg, WP_001298540.1, A13S_RS20220, A13S_RS16945, A13S_RS01505, WP_000197201.1, WP_001297164.1, A13S_RS06160, A13S_RS13145, WP_000994983.1, A13S_RS13150, WP_000368502.1, A13S_RS13140, A13S_RS13130, A13S_RS13935, WP_001138584.1